Pathway: Novobiocin biosynthesis - Ralstonia solanacearum Po82
KEGG pathway rsn00401
Organism: Ralstonia solanacearum Po82 (Prokaryotes > Bacteria > Betaproteobacteria > Ralstonia)
Genes are placed on KEGG's reference pathway by orthology. The organism may not use every step.
Class: Metabolism > Biosynthesis of other secondary metabolites

## Reactions
- L-Tyrosine <=> 3-(4-Hydroxyphenyl)pyruvate. L-Tyrosine + 2-Oxoglutarate <=> 3-(4-Hydroxyphenyl)pyruvate + L-Glutamate (R00734, EC 2.6.1.1, 2.6.1.57, 2.6.1.9). Catalysed by aspartate aminotransferase: aatA1 (RSPO_m00774); histidinol-phosphate aminotransferase: hisC1 (RSPO_c00550), hisC2 (RSPO_c02453); aromatic-amino-acid transaminase: tyrB (RSPO_c02359).
- Prephenate => 3-(4-Hydroxyphenyl)pyruvate. Prephenate + NAD+ <=> 3-(4-Hydroxyphenyl)pyruvate + CO2 + NADH + H+ (R01728, EC 1.3.1.12). Catalysed by prephenate dehydrogenase: tyrA (RSPO_c02452).
